Cardiolipin Biosynthesis CL(i-13:0/21:0/i-21:0/25:0) (SMP0253105)

Organism: Homo sapiens
Category: Metabolite Pathway / Metabolic

Summary:
Cardiolipin (CL) is an important component of the inner mitochondrial membrane where it constitutes about 20% of the total lipid composition. It is essential for the optimal function of numerous enzymes that are involved in mitochondrial energy metabolism (Wikipedia). Cardiolipin biosynthesis occurs mainly in the mitochondria, but there also exists an alternative synthesis route for CDP-diacylglycerol that takes place in the endoplasmic reticulum. This second route may supplement this pathway. All membrane-localized enzymes are coloured dark green in the image. First, dihydroxyacetone phosphate (or glycerone phosphate) from glycolysis is used by the cytosolic enzyme glycerol-3-phosphate dehydrogenase [NAD(+)] to synthesize sn-glycerol 3-phosphate. Second, the mitochondrial outer membrane enzyme glycerol-3-phosphate acyltransferase esterifies an acyl-group to the sn-1 position of sn-glycerol 3-phosphate to form 1-acyl-sn-glycerol 3-phosphate (lysophosphatidic acid or LPA). Third, the enzyme 1-acyl-sn-glycerol-3-phosphate acyltransferase converts LPA into phosphatidic acid (PA or 1,2-diacyl-sn-glycerol 3-phosphate) by esterifying an acyl-group to the sn-2 position of the glycerol backbone. PA is then transferred to the inner mitochondrial membrane to continue cardiolipin synthesis. Fourth, magnesium-dependent phosphatidate cytidylyltransferase catalyzes the conversion of PA into CDP-diacylglycerol. Fifth, CDP-diacylglycerol--glycerol-3-phosphate 3-phosphatidyltransferase synthesizes phosphatidylglycerophosphate (PGP). Sixth, phosphatidylglycerophosphatase and protein-tyrosine phosphatase dephosphorylates PGP to form phosphatidylglycerol (PG). Last, cardiolipin synthase catalyzes the synthesis of cardiolipin by transferring a phosphatidyl group from a second CDP-diacylglycerol to PG. It requires a divalent metal cation cofactor.

Proteins:
Glycerol-3-phosphate dehydrogenase [NAD(+)], cytoplasmic (GPD1, P21695); 1-Acyl-sn-glycerol-3-phosphate acyltransferase epsilon (AGPAT5, Q9NUQ2); Phosphatidate cytidylyltransferase 2 (CDS2, O95674); CDP-diacylglycerol--glycerol-3-phosphate 3-phosphatidyltransferase, mitochondrial (PGS1, Q32NB8); Phosphatidylglycerophosphatase and protein-tyrosine phosphatase 1 (PTPMT1, Q8WUK0); Cardiolipin synthase (CRLS1, Q9UJA2); Glycerol-3-phosphate acyltransferase

Genes in the diagram:
GPAM

Metabolites:
Coenzyme A; Cytidine monophosphate; Cytidine triphosphate; Dihydroxyacetone phosphate; Glycerol 3-phosphate; Heneicosanoyl-CoA; Hydrogen Ion; Isotridecanoyl-CoA; LysoPA(i-13:0/0:0); NAD; NADH; PG(16:0/16:0); Phosphate; Pyrophosphate; Water

Reactions among these elements:
1. Dihydroxyacetone phosphate + NADH => Glycerol 3-phosphate + NAD; enzyme: Glycerol-3-phosphate dehydrogenase [NAD(+)], cytoplasmic (GPD1)
2. Isotridecanoyl-CoA + Glycerol 3-phosphate => Coenzyme A + LysoPA(i-13:0/0:0); enzyme: Glycerol-3-phosphate acyltransferase (GPAM)

References:
PMID 16678169, PMID 21173190, PMID 22409430, PMID 18238778, PMID 24549054, PMID 7772607, PMID 14702039, PMID 17974005